# Carbon metabolism - Sphingobacterium sp. ML3W
KEGG pathway sht01200
Organism: Sphingobacterium sp. ML3W (Prokaryotes > Bacteria > Bacteroidota > Sphingobacterium)
The steps and any description are KEGG's general ones. This genome's genes are matched to them by orthology.
Class: Pathway map

Glycolysis (Embden-Meyerhof pathway), glucose => pyruvate (module M00001, complete in this genome)
(1) alpha-D-Glucose => alpha-D-Glucose 6-phosphate. ATP + alpha-D-Glucose <=> ADP + alpha-D-Glucose 6-phosphate (R01786, EC 2.7.1.2). Catalysed by glucokinase: KO02_11180.
(2) alpha-D-Glucose 6-phosphate <=> D-Fructose 6-phosphate (R13199, EC 5.3.1.9). Catalysed by glucose-6-phosphate isomerase: pgi (KO02_22980).
(3) D-Fructose 6-phosphate => D-Fructose 1,6-bisphosphate. ATP + D-Fructose 6-phosphate <=> ADP + D-Fructose 1,6-bisphosphate (R00756, EC 2.7.1.11). Catalysed by 6-phosphofructokinase 1: KO02_11070, KO02_22975; 6-phosphofructokinase 2: KO02_09200.
(4) D-Fructose 1,6-bisphosphate <=> Glycerone phosphate + D-Glyceraldehyde 3-phosphate (R01068, EC 4.1.2.13). Catalysed by fructose-bisphosphate aldolase, class II: KO02_07725; fructose-bisphosphate aldolase, class I: KO02_09205.
(5) Glycerone phosphate <=> D-Glyceraldehyde 3-phosphate. D-Glyceraldehyde 3-phosphate <=> Glycerone phosphate (R01015, EC 5.3.1.1). Catalysed by triosephosphate isomerase (TIM): KO02_05840.
(6) D-Glyceraldehyde 3-phosphate <=> 3-Phospho-D-glyceroyl phosphate. D-Glyceraldehyde 3-phosphate + Orthophosphate + NAD+ <=> 3-Phospho-D-glyceroyl phosphate + NADH + H+ (R01061, EC 1.2.1.12). Catalysed by glyceraldehyde 3-phosphate dehydrogenase (phosphorylating): KO02_11060, KO02_14245.
(7) 3-Phospho-D-glyceroyl phosphate <=> 3-Phospho-D-glycerate. ATP + 3-Phospho-D-glycerate <=> ADP + 3-Phospho-D-glyceroyl phosphate (R01512, EC 2.7.2.3). Catalysed by phosphoglycerate kinase: pgk (KO02_05580).
(8) 3-Phospho-D-glycerate <=> 2-Phospho-D-glycerate. 2-Phospho-D-glycerate <=> 3-Phospho-D-glycerate (R01518, EC 5.4.2.11, 5.4.2.12). Catalysed by 2,3-bisphosphoglycerate-dependent phosphoglycerate mutase: KO02_16505, KO02_22360; 2,3-bisphosphoglycerate-independent phosphoglycerate mutase: KO02_11750.
(9) 2-Phospho-D-glycerate <=> Phosphoenolpyruvate. 2-Phospho-D-glycerate <=> Phosphoenolpyruvate + H2O (R00658, EC 4.2.1.11). Catalysed by enolase 1/2/3: eno (KO02_07655).
(10) Phosphoenolpyruvate => Pyruvate. ATP + Pyruvate <=> ADP + Phosphoenolpyruvate (R00200, EC 2.7.1.40). Catalysed by pyruvate kinase: KO02_02260.

Citrate cycle (TCA cycle, Krebs cycle) (module M00009, complete in this genome)
(1) Acetyl-CoA + Oxaloacetate <=> Citrate. Citrate + CoA <=> Acetyl-CoA + H2O + Oxaloacetate (R00351, EC 2.3.3.1, 2.3.3.5). Catalysed by citrate synthase: gltA (KO02_19615); 2-methylcitrate synthase: KO02_06525.
(2) Citrate => Isocitrate. Citrate <=> cis-Aconitate + H2O (R01325, EC 4.2.1.3). Catalysed by aconitate hydratase 2 / 2-methylisocitrate dehydratase: KO02_14275; aconitate hydratase A / 2-methylisocitrate dehydratase: acnA (KO02_11275), KO02_14270. Then: Isocitrate <=> cis-Aconitate + H2O (R01900, EC 4.2.1.3). Catalysed by aconitate hydratase 2 / 2-methylisocitrate dehydratase: KO02_14275; aconitate hydratase A / 2-methylisocitrate dehydratase: acnA, KO02_14270. Alternatively: Citrate <=> Isocitrate (R01324, EC 4.2.1.3). Catalysed by aconitate hydratase 2 / 2-methylisocitrate dehydratase: KO02_14275; aconitate hydratase A / 2-methylisocitrate dehydratase: acnA, KO02_14270.
(3) Isocitrate => 2-Oxoglutarate. Isocitrate + NADP+ <=> Oxalosuccinate + NADPH + H+ (R01899, EC 1.1.1.42). Catalysed by isocitrate dehydrogenase: KO02_08105, KO02_11130. Then: Oxalosuccinate <=> 2-Oxoglutarate + CO2 (R00268, EC 1.1.1.42). Catalysed by isocitrate dehydrogenase: KO02_08105, KO02_11130. Alternatively: Isocitrate + NADP+ <=> 2-Oxoglutarate + CO2 + NADPH + H+ (R00267, EC 1.1.1.42). Catalysed by isocitrate dehydrogenase: KO02_08105, KO02_11130.
(4) 2-Oxoglutarate + Enzyme N6-(lipoyl)lysine => [Dihydrolipoyllysine-residue succinyltransferase] S-succinyldihydrolipoyllysine. 2-Oxoglutarate + Thiamin diphosphate <=> 3-Carboxy-1-hydroxypropyl-ThPP + CO2 (R00621, EC 1.2.4.2). Catalysed by 2-oxoglutarate dehydrogenase E1 component: KO02_05935. Then: 3-Carboxy-1-hydroxypropyl-ThPP + Enzyme N6-(lipoyl)lysine <=> [Dihydrolipoyllysine-residue succinyltransferase] S-succinyldihydrolipoyllysine + Thiamin diphosphate (R03316, EC 1.2.4.2). Catalysed by 2-oxoglutarate dehydrogenase E1 component: KO02_05935. Alternatively: 2-Oxoglutarate + Enzyme N6-(lipoyl)lysine <=> [Dihydrolipoyllysine-residue succinyltransferase] S-succinyldihydrolipoyllysine + CO2 (R01700, EC 1.2.4.2). Catalysed by 2-oxoglutarate dehydrogenase E1 component: KO02_05935.
(5) [Dihydrolipoyllysine-residue succinyltransferase] S-succinyldihydrolipoyllysine => Succinyl-CoA + Enzyme N6-(dihydrolipoyl)lysine. Succinyl-CoA + Enzyme N6-(dihydrolipoyl)lysine <=> CoA + [Dihydrolipoyllysine-residue succinyltransferase] S-succinyldihydrolipoyllysine (R02570, EC 2.3.1.61). Catalysed by 2-oxoglutarate dehydrogenase E2 component (dihydrolipoamide succinyltransferase): KO02_04410, KO02_05930.
(6) Enzyme N6-(dihydrolipoyl)lysine => Enzyme N6-(lipoyl)lysine. Enzyme N6-(dihydrolipoyl)lysine + NAD+ <=> Enzyme N6-(lipoyl)lysine + NADH + H+ (R07618, EC 1.8.1.4). Catalysed by dihydrolipoyl dehydrogenase: KO02_03670, KO02_03685.
(7) Succinyl-CoA <=> Succinate. ATP + Succinate + CoA <=> ADP + Orthophosphate + Succinyl-CoA (R00405, EC 6.2.1.5). Catalysed by succinyl-CoA synthetase alpha subunit: KO02_04310; succinyl-CoA synthetase beta subunit: sucC (KO02_03645). Alternatively: Succinyl-CoA + Acetate <=> Acetyl-CoA + Succinate (R10343, EC 2.8.3.18). Catalysed by succinyl-CoA:acetate CoA-transferase: KO02_04335.
(8) Succinate <=> Fumarate. Quinone + Succinate <=> Hydroquinone + Fumarate (R02164, EC 1.3.5.1). Catalysed by succinate dehydrogenase flavoprotein subunit: sdhA (KO02_02595); succinate dehydrogenase iron-sulfur subunit: KO02_02590, KO02_08195; succinate dehydrogenase cytochrome b subunit: KO02_02600.
(9) Fumarate <=> (S)-Malate. (S)-Malate <=> Fumarate + H2O (R01082, EC 4.2.1.2). Catalysed by fumarate hydratase, class II: fumC (KO02_20570).
(10) (S)-Malate => Oxaloacetate. (S)-Malate + NAD+ <=> Oxaloacetate + NADH + H+ (R00342, EC 1.1.1.37). Catalysed by malate dehydrogenase: KO02_17125. Alternatively: (S)-Malate + Quinone <=> Oxaloacetate + Hydroquinone (R00361, EC 1.1.5.4). Catalysed by malate dehydrogenase (quinone): KO02_07995.

Methylcitrate cycle (module M00982, complete in this genome)
(1) Oxaloacetate + Propanoyl-CoA <=> 2-Methylcitrate. 2-Methylcitrate + CoA <=> Propanoyl-CoA + Oxaloacetate + H2O (R00931, EC 2.3.3.5). Catalysed by 2-methylcitrate synthase: KO02_06525.
(2) 2-Methylcitrate => 2-Methyl-trans-aconitate. Reaction R11263. No gene is listed for this step.
(3) 2-Methyl-trans-aconitate => (Z)-But-2-ene-1,2,3-tricarboxylate. Reaction R11264. No gene is listed for this step.
- Alternative to steps 2-3: 2-Methylcitrate => (Z)-But-2-ene-1,2,3-tricarboxylate. 2-Methylcitrate <=> (Z)-But-2-ene-1,2,3-tricarboxylate + H2O (R04424, EC 4.2.1.79). Catalysed by 2-methylcitrate dehydratase: prpD (KO02_06530).
(4) (Z)-But-2-ene-1,2,3-tricarboxylate <=> (2S,3R)-3-Hydroxybutane-1,2,3-tricarboxylate. (2S,3R)-3-Hydroxybutane-1,2,3-tricarboxylate <=> (Z)-But-2-ene-1,2,3-tricarboxylate + H2O (R04425, EC 4.2.1.99). Catalysed by aconitate hydratase 2 / 2-methylisocitrate dehydratase: KO02_14275; aconitate hydratase A / 2-methylisocitrate dehydratase: acnA, KO02_14270.
(5) (2S,3R)-3-Hydroxybutane-1,2,3-tricarboxylate <=> Succinate. (2S,3R)-3-Hydroxybutane-1,2,3-tricarboxylate <=> Pyruvate + Succinate (R00409, EC 4.1.3.30). Catalysed by methylisocitrate lyase: prpB (KO02_06520).
(6) Succinate <=> Fumarate. Reaction R02164 (sdhA, KO02_02590, KO02_08195, KO02_02600), as in step 8 of module M00009.
(7) Fumarate <=> (S)-Malate. Reaction R01082 (fumC), as in step 9 of module M00009.
(8) (S)-Malate => Oxaloacetate. Reaction R00342 (KO02_17125), as in step 10 of module M00009. Alternatively: Reaction R00361 (KO02_07995), as in step 10 of module M00009.

Pentose phosphate pathway, non-oxidative phase, fructose-6P => ribose-5P (module M00007, complete in this genome)
(1) D-Fructose 6-phosphate + D-Glyceraldehyde 3-phosphate <=> D-Erythrose 4-phosphate + D-Xylulose 5-phosphate (R01067, EC 2.2.1.1). Catalysed by transketolase: KO02_18730, KO02_18735.
(2) D-Erythrose 4-phosphate + D-Fructose 6-phosphate <=> Sedoheptulose 7-phosphate + D-Glyceraldehyde 3-phosphate. Sedoheptulose 7-phosphate + D-Glyceraldehyde 3-phosphate <=> D-Erythrose 4-phosphate + D-Fructose 6-phosphate (R08575, EC 2.2.1.2). Catalysed by transaldolase: KO02_17145.
(3) Sedoheptulose 7-phosphate + D-Glyceraldehyde 3-phosphate <=> D-Ribose 5-phosphate + D-Xylulose 5-phosphate (R01641, EC 2.2.1.1). Catalysed by transketolase: KO02_18730, KO02_18735.
(4) D-Xylulose 5-phosphate <=> D-Ribulose 5-phosphate. D-Ribulose 5-phosphate <=> D-Xylulose 5-phosphate (R01529, EC 5.1.3.1). Catalysed by ribulose-phosphate 3-epimerase: KO02_14280.
(5) D-Ribulose 5-phosphate <=> D-Ribose 5-phosphate. D-Ribose 5-phosphate <=> D-Ribulose 5-phosphate (R01056, EC 5.3.1.6). Catalysed by ribose 5-phosphate isomerase B: KO02_03960.

Glycine cleavage system (module M00621, complete in this genome)
(1) Glycine + Lipoylprotein <=> [Protein]-S8-aminomethyldihydrolipoyllysine + CO2 (R03425, EC 1.4.4.2). Catalysed by glycine cleavage system P protein (glycine dehydrogenase): KO02_01110.
(2) [Protein]-S8-aminomethyldihydrolipoyllysine + Tetrahydrofolate <=> Dihydrolipoylprotein + 5,10-Methylenetetrahydrofolate + Ammonia (R04125, EC 2.1.2.10). Catalysed by glycine cleavage system T protein (aminomethyltransferase): KO02_01025.
(3) Dihydrolipoylprotein => Lipoylprotein. Dihydrolipoylprotein + NAD+ <=> Lipoylprotein + NADH + H+ (R03815, EC 1.8.1.4). Catalysed by dihydrolipoyl dehydrogenase: KO02_03670, KO02_03685.
(4) From the substrate of step 2: Glycine + Tetrahydrofolate => Ammonia + 5,10-Methylenetetrahydrofolate. Glycine + Tetrahydrofolate + NAD+ <=> 5,10-Methylenetetrahydrofolate + Ammonia + CO2 + NADH + H+ (R01221, EC 1.4.1.27). Catalysed by glycine cleavage system P protein (glycine dehydrogenase): KO02_01110; dihydrolipoyl dehydrogenase: KO02_03670, KO02_03685; glycine cleavage system T protein (aminomethyltransferase): KO02_01025; glycine cleavage system H protein: KO02_00775, KO02_14925.

Cysteine biosynthesis, serine => cysteine (module M00021, complete in this genome)
(1) L-Serine => O-Acetyl-L-serine. L-Serine + Acetyl-CoA <=> O-Acetyl-L-serine + CoA (R00586, EC 2.3.1.30). Catalysed by serine O-acetyltransferase: KO02_04370.
(2) O-Acetyl-L-serine + Hydrogen sulfide => L-Cysteine. O-Acetyl-L-serine + Hydrogen sulfide <=> L-Cysteine + Acetate (R00897, EC 2.5.1.47). Catalysed by cysteine synthase: KO02_07960.

Reductive pentose phosphate cycle (Calvin cycle) (module M00165, partly present)
(1) CO2 + D-Ribulose 1,5-bisphosphate => 3-Phospho-D-glycerate. Reaction R00024. No gene is listed for this step.
(2) 3-Phospho-D-glycerate <=> 3-Phospho-D-glyceroyl phosphate. Reaction R01512 (pgk), as in step 7 of module M00001.
(3) 3-Phospho-D-glyceroyl phosphate <=> D-Glyceraldehyde 3-phosphate. Reaction R01061 (KO02_11060, KO02_14245), as in step 6 of module M00001.
(4) D-Glyceraldehyde 3-phosphate <=> Glycerone phosphate. Reaction R01015 (KO02_05840), as in step 5 of module M00001.
(5) D-Glyceraldehyde 3-phosphate + Glycerone phosphate <=> D-Fructose 1,6-bisphosphate. Reaction R01068 (KO02_07725, KO02_09205), as in step 4 of module M00001.
(6) D-Fructose 1,6-bisphosphate => D-Fructose 6-phosphate. D-Fructose 1,6-bisphosphate + H2O <=> D-Fructose 6-phosphate + Orthophosphate (R00762, EC 3.1.3.11). Catalysed by fructose-1,6-bisphosphatase I: KO02_06045.
(7) D-Fructose 6-phosphate + D-Glyceraldehyde 3-phosphate <=> D-Erythrose 4-phosphate + D-Xylulose 5-phosphate. Reaction R01067 (KO02_18730, KO02_18735), as in step 1 of module M00007.
(8) D-Erythrose 4-phosphate + Glycerone phosphate => Sedoheptulose 1,7-bisphosphate. Sedoheptulose 1,7-bisphosphate <=> Glycerone phosphate + D-Erythrose 4-phosphate (R01829, EC 4.1.2.13). Catalysed by fructose-bisphosphate aldolase, class II: KO02_07725; fructose-bisphosphate aldolase, class I: KO02_09205.
(9) From the product of step 7: D-Erythrose 4-phosphate + D-Fructose 6-phosphate <=> Sedoheptulose 7-phosphate + D-Glyceraldehyde 3-phosphate. Reaction R08575 (KO02_17145), as in step 2 of module M00007.
(10) From the product of step 8: Sedoheptulose 1,7-bisphosphate => Sedoheptulose 7-phosphate. Reaction R01845. No gene is listed for this step.
(11) Sedoheptulose 7-phosphate + D-Glyceraldehyde 3-phosphate <=> D-Ribose 5-phosphate + D-Xylulose 5-phosphate. Reaction R01641 (KO02_18730, KO02_18735), as in step 3 of module M00007.
(12) D-Ribose 5-phosphate <=> D-Ribulose 5-phosphate. Reaction R01056 (KO02_03960), as in step 5 of module M00007.
(13) From the product of step 11: D-Xylulose 5-phosphate <=> D-Ribulose 5-phosphate. Reaction R01529 (KO02_14280), as in step 4 of module M00007.
(14) D-Ribulose 5-phosphate => D-Ribulose 1,5-bisphosphate. Reaction R01523. No gene is listed for this step.

Semi-phosphorylative Entner-Doudoroff pathway, gluconate => glycerate-3P (module M00308, partly present)
(1) D-Gluconic acid => 2-Dehydro-3-deoxy-D-gluconate. Reaction R01538. No gene is listed for this step.
(2) 2-Dehydro-3-deoxy-D-gluconate => 2-Dehydro-3-deoxy-6-phospho-D-gluconate. ATP + 2-Dehydro-3-deoxy-D-gluconate <=> ADP + 2-Dehydro-3-deoxy-6-phospho-D-gluconate (R01541, EC 2.7.1.45). Catalysed by 2-dehydro-3-deoxygluconokinase: KO02_00025.
(3) 2-Dehydro-3-deoxy-6-phospho-D-gluconate <=> D-Glyceraldehyde 3-phosphate + Pyruvate (R05605, EC 4.1.2.14). Catalysed by 2-dehydro-3-deoxyphosphogluconate aldolase / (4S)-4-hydroxy-2-oxoglutarate aldolase: KO02_00030.
(4) D-Glyceraldehyde 3-phosphate <=> 3-Phospho-D-glyceroyl phosphate. Reaction R01061 (KO02_11060, KO02_14245), as in step 6 of module M00001.
(5) 3-Phospho-D-glyceroyl phosphate <=> 3-Phospho-D-glycerate. Reaction R01512 (pgk), as in step 7 of module M00001.

Serine biosynthesis, glycerate-3P => serine (module M00020, partly present)
(1) 3-Phospho-D-glycerate => 3-Phosphonooxypyruvate. 3-Phospho-D-glycerate + NAD+ <=> 3-Phosphonooxypyruvate + NADH + H+ (R01513, EC 1.1.1.95). Catalysed by D-3-phosphoglycerate dehydrogenase / 2-oxoglutarate reductase: KO02_01810, KO02_08125, KO02_11600, KO02_19935.
(2) 3-Phosphonooxypyruvate => O-Phospho-L-serine. O-Phospho-L-serine + 2-Oxoglutarate <=> 3-Phosphonooxypyruvate + L-Glutamate (R04173, EC 2.6.1.52). Catalysed by phosphoserine aminotransferase: KO02_08120.
(3) O-Phospho-L-serine => L-Serine. Reaction R00582. No gene is listed for this step.

C4-dicarboxylic acid cycle, phosphoenolpyruvate carboxykinase type (module M00170, partly present)
(1) Phosphoenolpyruvate => Oxaloacetate. Orthophosphate + Oxaloacetate <=> H2O + Phosphoenolpyruvate + CO2 (R00345, EC 4.1.1.31). Catalysed by phosphoenolpyruvate carboxylase: KO02_05655.
(2) Oxaloacetate <=> L-Aspartate. Reaction R00355. No gene is listed for this step.
(3) L-Aspartate <=> Oxaloacetate. Reaction R00355. No gene is listed for this step.
(4) Oxaloacetate => Phosphoenolpyruvate. ATP + Oxaloacetate <=> ADP + Phosphoenolpyruvate + CO2 (R00341, EC 4.1.1.49). Catalysed by phosphoenolpyruvate carboxykinase (ATP): KO02_06040.

Further reactions
- Acetyl-CoA => Malonyl-CoA. ATP + Acetyl-CoA + HCO3- <=> ADP + Orthophosphate + Malonyl-CoA (R00742, EC 6.4.1.2). Catalysed by acetyl-CoA carboxylase, biotin carboxylase subunit: KO02_03970; acetyl-CoA carboxylase carboxyl transferase subunit alpha: KO02_12955; acetyl-CoA carboxylase carboxyl transferase subunit beta: KO02_03495; acetyl-CoA carboxylase biotin carboxyl carrier protein: KO02_03975.
- 3-Hydroxypropionyl-CoA => Propenoyl-CoA. 3-Hydroxypropionyl-CoA <=> Propenoyl-CoA + H2O (R03045, EC 4.2.1.17). Catalysed by 3-hydroxyacyl-CoA dehydrogenase / enoyl-CoA hydratase / 3-hydroxybutyryl-CoA epimerase: KO02_06535.
- Crotonoyl-CoA <=> (S)-3-Hydroxybutanoyl-CoA. (S)-3-Hydroxybutanoyl-CoA <=> Crotonoyl-CoA + H2O (R03026, EC 4.2.1.150, 4.2.1.17). Catalysed by short-chain-enoyl-CoA hydratase: KO02_23150; 3-hydroxyacyl-CoA dehydrogenase / enoyl-CoA hydratase / 3-hydroxybutyryl-CoA epimerase: KO02_06535.
- (S)-3-Hydroxybutanoyl-CoA <=> Acetoacetyl-CoA. (S)-3-Hydroxybutanoyl-CoA + NAD+ <=> Acetoacetyl-CoA + NADH + H+ (R01975, EC 1.1.1.35). Catalysed by 3-hydroxyacyl-CoA dehydrogenase / enoyl-CoA hydratase / 3-hydroxybutyryl-CoA epimerase: KO02_06535; 3-hydroxyacyl-CoA dehydrogenase: KO02_20660.
- Acetoacetyl-CoA <=> Acetyl-CoA. 2 Acetyl-CoA <=> CoA + Acetoacetyl-CoA (R00238, EC 2.3.1.9). Catalysed by acetyl-CoA C-acetyltransferase: KO02_06545.
- Hydrogen peroxide => Oxygen. 2 Hydrogen peroxide <=> Oxygen + 2 H2O (R00009, EC 1.11.1.6). Catalysed by catalase: katE (KO02_10970), katE (KO02_13155), KO02_19425, KO02_20495.
- Glycine => L-Serine. 5,10-Methylenetetrahydrofolate + Glycine + H2O <=> Tetrahydrofolate + L-Serine (R00945, EC 2.1.2.1). Catalysed by glycine hydroxymethyltransferase: glyA (KO02_03850).
- D-Glucono-1,5-lactone 6-phosphate => 6-Phospho-D-gluconate. D-Glucono-1,5-lactone 6-phosphate + H2O <=> 6-Phospho-D-gluconate (R02035, EC 3.1.1.31). Catalysed by 6-phosphogluconolactonase: KO02_20040.
- Acetate => Acetyl-CoA. ATP + Acetate + CoA <=> AMP + Diphosphate + Acetyl-CoA (R00235, EC 6.2.1.1). Catalysed by acetyl-CoA synthetase: KO02_19945.
- 10-Formyltetrahydrofolate => 5,10-Methenyltetrahydrofolate. 5,10-Methenyltetrahydrofolate + H2O <=> 10-Formyltetrahydrofolate + H+ (R01655, EC 3.5.4.9). Catalysed by methylenetetrahydrofolate dehydrogenase (NADP+) / methenyltetrahydrofolate cyclohydrolase: KO02_07030.
- 5,10-Methenyltetrahydrofolate => 5,10-Methylenetetrahydrofolate. 5,10-Methylenetetrahydrofolate + NADP+ <=> 5,10-Methenyltetrahydrofolate + NADPH (R01220, EC 1.5.1.5). Catalysed by methylenetetrahydrofolate dehydrogenase (NADP+) / methenyltetrahydrofolate cyclohydrolase: KO02_07030.
- 5,10-Methylenetetrahydrofolate => 5-Methyltetrahydrofolate. 5-Methyltetrahydrofolate + NAD+ <=> 5,10-Methylenetetrahydrofolate + NADH + H+ (R07168, EC 1.5.1.54). Catalysed by methylenetetrahydrofolate reductase (NADH): KO02_20750.
- (S)-Malate <=> Pyruvate + CO2. (S)-Malate + NADP+ <=> Pyruvate + CO2 + NADPH + H+ (R00216, EC 1.1.1.40). Catalysed by malate dehydrogenase (oxaloacetate-decarboxylating)(NADP+): KO02_03240.
- D-Ribose 5-phosphate <=> 5-Phospho-alpha-D-ribose 1-diphosphate. ATP + D-Ribose 5-phosphate <=> AMP + 5-Phospho-alpha-D-ribose 1-diphosphate (R01049, EC 2.7.6.1). Catalysed by ribose-phosphate pyrophosphokinase: KO02_19550.
- Pyruvate => Acetyl-CoA. Pyruvate + CoA + NAD+ <=> Acetyl-CoA + CO2 + NADH + H+ (R00209, EC 1.2.1.104). Catalysed by pyruvate dehydrogenase E1 component subunit alpha: KO02_02290; pyruvate dehydrogenase E1 component subunit beta: KO02_00765; dihydrolipoyl dehydrogenase: KO02_03670, KO02_03685; pyruvate dehydrogenase E2 component (dihydrolipoyllysine-residue acetyltransferase): KO02_02295.
- Crotonoyl-CoA => Butanoyl-CoA. Butanoyl-CoA + NAD+ <=> Crotonoyl-CoA + NADH + H+ (R01171, EC 1.3.1.44). Catalysed by enoyl-[acyl-carrier protein] reductase / trans-2-enoyl-CoA reductase (NAD+): KO02_07495.
- D-Glyceraldehyde 3-phosphate => 3-Phospho-D-glycerate. D-Glyceraldehyde 3-phosphate + NADP+ + H2O <=> 3-Phospho-D-glycerate + NADPH + H+ (R01058, EC 1.2.1.9). Catalysed by glyceraldehyde-3-phosphate dehydrogenase (NADP+): KO02_01660.
- 2-Oxoglutarate => Succinyl-CoA. 2-Oxoglutarate + CoA + NAD+ <=> Succinyl-CoA + CO2 + NADH + H+ (R08549, EC 1.2.1.105). Catalysed by 2-oxoglutarate dehydrogenase E1 component: KO02_05935; dihydrolipoyl dehydrogenase: KO02_03670, KO02_03685; 2-oxoglutarate dehydrogenase E2 component (dihydrolipoamide succinyltransferase): KO02_04410, KO02_05930.
- alpha-D-Glucose 6-phosphate <=> beta-D-Fructose 6-phosphate (R02740, EC 5.3.1.9). Catalysed by glucose-6-phosphate isomerase: pgi.
- L-Serine => Ammonia + Pyruvate. L-Serine <=> Pyruvate + Ammonia (R00220, EC 4.3.1.17, 4.3.1.19). Catalysed by L-serine dehydratase: KO02_21105; threonine dehydratase: KO02_20365.
- D-Glucono-1,5-lactone => D-Gluconic acid. D-Glucono-1,5-lactone + H2O <=> D-Gluconic acid (R01519, EC 3.1.1.17). Catalysed by gluconolactonase: KO02_18625.

Modules complete in this genome
- Cysteine biosynthesis, serine => cysteine (M00021)
- Citrate cycle, first carbon oxidation, oxaloacetate => 2-oxoglutarate (M00010)
- Citrate cycle, second carbon oxidation, 2-oxoglutarate => oxaloacetate (M00011)
- Glycolysis, core module involving three-carbon compounds (M00002)
- PRPP biosynthesis, ribose-5P => PRPP (M00005)
- Glycolysis (Embden-Meyerhof pathway), glucose => pyruvate (M00001)
- Pentose phosphate pathway, non-oxidative phase, fructose-6P => ribose-5P (M00007)
- Citrate cycle (TCA cycle, Krebs cycle) (M00009)
- Glycine cleavage system (M00621)
- CAM (Crassulacean acid metabolism), dark (M00168)
- Pyruvate oxidation, pyruvate => acetyl-CoA (M00307)
- Methylcitrate cycle (M00982)
